# De Novo Triacylglycerol Biosynthesis TG(22:1(13Z)/20:2(11Z,14Z)/20:5(5Z,8Z,11Z,14Z,17Z)) (PW163415)

Organism: Bos taurus
Category: Metabolic
Propagated by homology from PW037766

## Summary
A triglyceride (TG, triacylglycerol, TAG, or triacylglyceride) is an ester derived from glycerol and three fatty acids. Triglycerides are the main constituents of body fat in humans and other animals, as well as vegetable fat. They are also present in the blood to enable the bidirectional transference of adipose fat and blood glucose from the liver, and are a major component of human skin oils. (Wikipedia) De novo biosynthesis of triglycerides is also known as the phosphatidic acid pathway, and it is mainly associated with the liver and adipose tissue. All membrane-localized enzymes are coloured dark green in the image. First, dihydroxyacetone phosphate (or glycerone phosphate) from glycolysis is used by the cytosolic enzyme glycerol-3-phosphate dehydrogenase [NAD(+)] to synthesize sn-glycerol 3-phosphate. Second, the mitochondrial outer membrane enzyme glycerol-3-phosphate acyltransferase esterifies an acyl-group to the sn-1 position of sn-glycerol 3-phosphate to form 1-acyl-sn-glycerol 3-phosphate (lysophosphatidic acid or LPA). The next three steps are localized to the endoplasmic reticulum membrane. The enzyme 1-acyl-sn-glycerol-3-phosphate acyltransferase converts LPA into phosphatidic acid (1,2-diacyl-sn-glycerol 3-phosphate) by esterifying an acyl-group to the sn-2 position of the glycerol backbone. Next, magnesium-dependent phosphatidate phosphatase catalyzes the conversion of phosphatidic acid into diacylglycerol. Last, the enzyme diacylglycerol O-acyltransferase synthesizes triacylglycerol from diacylglycerol and a fatty acyl-CoA.

## Reactions among these elements
1. Dihydroxyacetone phosphate + NADH => Glycerol 3-phosphate + NAD; catalysed by Glycerol-3-phosphate dehydrogenase [NAD(+)], cytoplasmic (GPD1)
2. Erucoyl-CoA + Glycerol 3-phosphate => Coenzyme A + LysoPA(22:1(13Z)/0:0); catalysed by Glycerol-3-phosphate acyltransferase (GNPAT)
3. LysoPA(22:1(13Z)/0:0) + Eicosadienoyl-CoA => Coenzyme A + PA(22:1(13Z)/20:2(11Z,14Z)); catalysed by 1-Acyl-sn-glycerol-3-phosphate acyltransferase
4. PA(22:1(13Z)/20:2(11Z,14Z)) + Water => DG(22:1(13Z)/20:2(11Z,14Z)/0:0) + Phosphate; catalysed by Phosphatidate phosphatase
5. DG(22:1(13Z)/20:2(11Z,14Z)/0:0) + Eicosapentaenoyl-CoA => TG(22:1(13Z)/20:2(11Z,14Z)/20:5(5Z,8Z,11Z,14Z,17Z)) + Coenzyme A; catalysed by Diacylglycerol O-acyltransferase

## Proteins
Glycerol-3-phosphate dehydrogenase [NAD(+)], cytoplasmic (GPD1, Q5EA88)

## Metabolites
Coenzyme A; DG(22:1(13Z)/20:2(11Z,14Z)/0:0); Dihydroxyacetone phosphate; Eicosadienoyl-CoA; Eicosapentaenoyl-CoA; Erucoyl-CoA; Glycerol 3-phosphate; Hydrogen Ion; LysoPA(22:1(13Z)/0:0); NAD; NADH; PA(22:1(13Z)/20:2(11Z,14Z)); Phosphate; TG(22:1(13Z)/20:2(11Z,14Z)/20:5(5Z,8Z,11Z,14Z,17Z)); Water